unknown_taxon_SEED_model (freiburgermsu/CommScores): Ubiquinone and other terpenoid-quinone biosynthesis
Organism: an organism or community that the file does not name
17 reactions and 34 genes.
The model file names no subsystems; reactions are grouped by the subsystem or pathway that their identifiers have in BiGG, VMH, KEGG or MetaCyc, so a group may be only a fragment of its pathway.

1. L-Tyrosine:2-oxoglutarate aminotransferase (rxn00527_c0), EC 2.6.1.1, 2.6.1.5, 2.6.1.57
   2-Oxoglutarate + L-Tyrosine <=> L-Glutamate + p-hydroxyphenylpyruvate  (cytosol)
   Genes: (PP_S15_assembly.RAST.CDS.1515 or PP_S15_assembly.RAST.CDS.189 or PP_S15_assembly.RAST.CDS.228 or PP_S15_assembly.RAST.CDS.228_mRNA or PP_S15_assembly.RAST.CDS.259 or PP_S15_assembly.RAST.CDS.259_mRNA or PP_S15_assembly.RAST.CDS.2824 or PP_S15_assembly.RAST.CDS.2824_mRNA or PP_S15_assembly.RAST.CDS.4761 or PP_S15_assembly.RAST.CDS.4761_mRNA or PP_S15_assembly.RAST.CDS.4791 or PP_S15_assembly.RAST.CDS.4904 or PP_S15_assembly.RAST.CDS.549) or (PP_S15_assembly.RAST.CDS.5354 or PP_S15_assembly.RAST.CDS.5354_mRNA or PP_S15_assembly.RAST.CDS.5573) or PP_S15_assembly.RAST.CDS.5573 or (PP_S15_assembly.RAST.CDS.4435 or PP_S15_assembly.RAST.CDS.4435_mRNA)

2. 4 Hydroxyphenylpyruvate oxygen oxidoreductase hydroxylating decarboxylating (rxn01827_c0), EC 1.13.11.27
   O2 + p-hydroxyphenylpyruvate => CO2 + Homogentisate  (cytosol)
   Genes: PP_S15_assembly.RAST.CDS.2915 or PP_S15_assembly.RAST.CDS.2915_mRNA or PP_S15_assembly.RAST.CDS.72 or PP_S15_assembly.RAST.CDS.72_mRNA

3. chorismate pyruvate-lyase (4-hydroxybenzoate-forming) (rxn00966_c0), EC 4.1.3.40
   Chorismate => Pyruvate + 4-Hydroxybenzoate  (cytosol)
   Genes: PP_S15_assembly.RAST.CDS.1487 or PP_S15_assembly.RAST.CDS.1487_mRNA

4. solanesyl-diphosphate:4-hydroxybenzoate nonaprenyltransferase (rxn05034_c0), EC 2.5.1.39
   4-Hydroxybenzoate + Solanesyl diphosphate => PPi + H+ + Nonaprenyl-4-hydroxybenzoate  (cytosol)
   Genes: PP_S15_assembly.RAST.CDS.1488 or PP_S15_assembly.RAST.CDS.1488_mRNA

5. all trans octaprenyl diphosphate 4 hydroxybenzoate 3 octaprenyltransferase (rxn03893_c0), EC 2.5.1.-, 2.5.1.39
   4-Hydroxybenzoate + Farnesylfarnesylgeraniol => PPi + H+ + 3-Octaprenyl-4-hydroxybenzoate  (cytosol)
   Genes: PP_S15_assembly.RAST.CDS.1488 or PP_S15_assembly.RAST.CDS.1488_mRNA

6. 3 octaprenyl 4 hydroxybenzoate carboxy lyase (rxn03393_c0), EC 4.1.1.-
   H+ + 3-Octaprenyl-4-hydroxybenzoate => CO2 + 2-Octaprenylphenol  (cytosol)
   Genes: (PP_S15_assembly.RAST.CDS.1385 or PP_S15_assembly.RAST.CDS.1385_mRNA) or PP_S15_assembly.RAST.CDS.1385

7. rxn03394 (rxn03394_c0), EC 1.14.13.-
   NADPH + O2 + H+ + 2-Octaprenylphenol => H2O + NADP + 2-Octaprenyl-6-hydroxyphenol  (cytosol)
   Genes: PP_S15_assembly.RAST.CDS.1368

8. S adenosyl L methionine 3 all trans octaprenylbenzene 1 2 diol 2 O methyltransferase (rxn03395_c0), EC 2.1.1.222
   S-Adenosyl-L-methionine + 2-Octaprenyl-6-hydroxyphenol <=> S-Adenosyl-homocysteine + H+ + 2-Octaprenyl-6-methoxyphenol  (cytosol)
   Genes: PP_S15_assembly.RAST.CDS.5107 or PP_S15_assembly.RAST.CDS.5107

9. 3-demethylubiquinone-9 3-o-methyltransferase (rxn11946_c0), EC 2.1.1.64
   S-Adenosyl-L-methionine + 2-Octaprenyl-3-methyl-5-hydroxy-6-methoxy-1,4-benzoquinone <=> S-Adenosyl-homocysteine + H+ + Ubiquinone-8  (cytosol)
   Genes: PP_S15_assembly.RAST.CDS.5107

10. rxn03396 (rxn03396_c0), EC 1.14.13.-
   NADPH + O2 + 2-Octaprenyl-6-methoxyphenol => H2O + NADP + H+ + 2-Octaprenyl-6-methoxy-1,4-benzoquinone  (cytosol)
   Genes: PP_S15_assembly.RAST.CDS.1370 or PP_S15_assembly.RAST.CDS.1370_mRNA

11. rxn03397_c0, EC 2.1.1.201
   S-Adenosyl-L-methionine + 2-Octaprenyl-6-methoxy-1,4-benzoquinone => S-Adenosyl-homocysteine + H+ + 2-Octaprenyl-3-methyl-6-methoxy-1,4-benzoquinone  (cytosol)
   Genes: PP_S15_assembly.RAST.CDS.216 or PP_S15_assembly.RAST.CDS.216_mRNA

12. 2 Octaprenyl 3 methyl 6 methoxy 1 4 benzoquinone NADPH2 oxygen oxidoreductase (rxn04139_c0), EC 1.14.13.-
   NADPH + O2 + H+ + 2-Octaprenyl-3-methyl-6-methoxy-1,4-benzoquinone => H2O + NADP + 2-Octaprenyl-3-methyl-5-hydroxy-6-methoxy-1,4-benzoquinone  (cytosol)
   Genes: PP_S15_assembly.RAST.CDS.1368

13. Chorismate hydroxymutase (rxn01258_c0), EC 5.4.4.2, 5.4.99.6
   Chorismate => Isochorismate  (cytosol)
   Genes: unknown gene

14. 2 succinyl 5 enolpyruvyl 6 hydroxy 3 cyclohexene 1 carboxylate synthase (rxn11702_c0), EC 2.2.1.9
   2-Oxoglutarate + H+ + Isochorismate => CO2 + 2-Succinyl-5-enolpyruvyl-6-hydroxy-3-cyclohexene-1-carboxylate  (cytosol)
   Genes: unknown gene

15. 2-succinyl-6-hydroxy-2,4-cyclohexadiene-1-carboxylate synthase (rxn11703_c0), EC 4.2.99.20
   2-Succinyl-5-enolpyruvyl-6-hydroxy-3-cyclohexene-1-carboxylate => SHCHC + Pyruvate  (cytosol)
   Genes: unknown gene

16. 1R 6R 6 hydroxy 2 succinylcyclohexa 2 4 diene 1 carboxylate hydrolyase 2 succinylbenzoate forming (rxn02832_c0), EC 4.2.1.113
   SHCHC => H2O + Succinylbenzoate  (cytosol)
   Genes: unknown gene

17. O-Succinylbenzoate:CoA ligase (AMP-forming) (rxn02831_c0), EC 6.2.1.26
   Succinylbenzoate + ATP + CoA => PPi + AMP + H+ + Succinylbenzoyl-CoA  (cytosol)
   Genes: unknown gene

Genes: PP_S15_assembly.RAST.CDS.5107, PP_S15_assembly.RAST.CDS.1488, PP_S15_assembly.RAST.CDS.1488_mRNA, PP_S15_assembly.RAST.CDS.216, PP_S15_assembly.RAST.CDS.216_mRNA, PP_S15_assembly.RAST.CDS.1515, PP_S15_assembly.RAST.CDS.189, PP_S15_assembly.RAST.CDS.228, PP_S15_assembly.RAST.CDS.228_mRNA, PP_S15_assembly.RAST.CDS.259, PP_S15_assembly.RAST.CDS.259_mRNA, PP_S15_assembly.RAST.CDS.2824, PP_S15_assembly.RAST.CDS.2824_mRNA, PP_S15_assembly.RAST.CDS.4761, PP_S15_assembly.RAST.CDS.4761_mRNA, PP_S15_assembly.RAST.CDS.4791, PP_S15_assembly.RAST.CDS.4904, PP_S15_assembly.RAST.CDS.549, PP_S15_assembly.RAST.CDS.5354, PP_S15_assembly.RAST.CDS.5354_mRNA, PP_S15_assembly.RAST.CDS.5573, PP_S15_assembly.RAST.CDS.4435, PP_S15_assembly.RAST.CDS.4435_mRNA, PP_S15_assembly.RAST.CDS.1487, PP_S15_assembly.RAST.CDS.1487_mRNA, PP_S15_assembly.RAST.CDS.2915, PP_S15_assembly.RAST.CDS.2915_mRNA, PP_S15_assembly.RAST.CDS.72, PP_S15_assembly.RAST.CDS.72_mRNA, PP_S15_assembly.RAST.CDS.1385, PP_S15_assembly.RAST.CDS.1385_mRNA, PP_S15_assembly.RAST.CDS.1368, PP_S15_assembly.RAST.CDS.1370, PP_S15_assembly.RAST.CDS.1370_mRNA